One subsystem of Enterobacter-Hormaechei (paromita98/RECONSTRUCTION-OF-GENOME-SCALE-METABOLIC-MODEL), a genome-scale metabolic model of Enterobacter hormaechei: 9 reactions and 6 genes.

1. pyruvate:pyruvate acetaldehydetransferase (decarboxylating), EC 2.2.1.6, 4.1.3.18
   H+ + 2 Pyruvate -> CO2 + ALCTT  (cytosol)
   Genes: (NZ_CP035385_1_1179922_1181541 or NZ_CP035385_1_31207_32892 or NZ_CP035385_1_4676191_4674560 or NZ_CP035385_1_711461_713182) and NZ_CP035385_1_713187_713675

2. 2-Acetolactate carboxy-lyase, EC 4.1.1.5
   H+ + ALCTT -> CO2 + ACTN  (cytosol)

3. 2-Acetolactate pyruvate-lyase (carboxylating), EC 2.2.1.6, 4.1.3.18
   ALCTT + TPP <-> Pyruvate + 2-Hydroxyethyl-ThPP  (cytosol)
   Genes: (NZ_CP035385_1_1179922_1181541 or NZ_CP035385_1_31207_32892 or NZ_CP035385_1_4676191_4674560 or NZ_CP035385_1_711461_713182) and NZ_CP035385_1_713187_713675

4. pyruvate:thiamin diphosphate acetaldehydetransferase (decarboxylating), EC 1.2.4.1
   H+ + Pyruvate + TPP -> CO2 + 2-Hydroxyethyl-ThPP  (cytosol)
   Genes: ((NZ_CP035385_1_1179922_1181541 or NZ_CP035385_1_31207_32892 or NZ_CP035385_1_4676191_4674560 or NZ_CP035385_1_711461_713182) and NZ_CP035385_1_713187_713675) or NZ_CP035385_1_3354015_3352360

5. (S)-2-Aceto-2-hydroxybutanoate pyruvate-lyase (carboxylating), EC 2.2.1.6, 4.1.3.18
   2-Hydroxyethyl-ThPP + 2-Oxobutyrate <-> TPP + 2-Aceto-2-hydroxybutanoate  (cytosol)
   Genes: (NZ_CP035385_1_1179922_1181541 or NZ_CP035385_1_31207_32892 or NZ_CP035385_1_4676191_4674560 or NZ_CP035385_1_711461_713182) and NZ_CP035385_1_713187_713675

6. (S)-2-Acetolactate pyruvate-lyase (carboxylating), EC 2.2.1.6, 4.1.3.18
   TPP + (2S)-2-hydroxy-2-methyl-3-oxobutanoate <-> Pyruvate + 2-Hydroxyethyl-ThPP  (cytosol)
   Genes: (NZ_CP035385_1_1179922_1181541 or NZ_CP035385_1_31207_32892 or NZ_CP035385_1_4676191_4674560 or NZ_CP035385_1_711461_713182) and NZ_CP035385_1_713187_713675

7. pyruvate:2-oxobutanoate acetaldehydetransferase (decarboxylating), EC 2.2.1.6, 4.1.3.18
   H+ + Pyruvate + 2-Oxobutyrate -> CO2 + 2-Aceto-2-hydroxybutanoate  (cytosol)
   Genes: (NZ_CP035385_1_1179922_1181541 or NZ_CP035385_1_31207_32892 or NZ_CP035385_1_4676191_4674560 or NZ_CP035385_1_711461_713182) and NZ_CP035385_1_713187_713675

8. pyruvate:pyruvate acetaldehydetransferase (decarboxylating), EC 2.2.1.6, 4.1.3.18
   H+ + 2 Pyruvate -> CO2 + (2S)-2-hydroxy-2-methyl-3-oxobutanoate  (cytosol)
   Genes: (NZ_CP035385_1_1179922_1181541 or NZ_CP035385_1_31207_32892 or NZ_CP035385_1_4676191_4674560 or NZ_CP035385_1_711461_713182) and NZ_CP035385_1_713187_713675

9. (S)-2-Hydroxy-2-methyl-3-oxobutanoate carboxy-lyase, EC 4.1.1.5
   H+ + (2S)-2-hydroxy-2-methyl-3-oxobutanoate -> CO2 + (-)-acetoin  (cytosol)

Genes: NZ_CP035385_1_1179922_1181541, NZ_CP035385_1_31207_32892, NZ_CP035385_1_4676191_4674560, NZ_CP035385_1_711461_713182, NZ_CP035385_1_713187_713675, NZ_CP035385_1_3354015_3352360

Subsystem: pyruvate fermentation to (R)-acetoin II